Transport, periplasmatic in Escherichia coli KTE96 (part 3 of 5)
Subsystem of AGORA2 Escherichia coli KTE96, a genome-scale metabolic model of Escherichia coli KTE96, version 2.01. It holds 1077 reactions.

425. Glucuronate transport in via proton symport Dihydroxyvoriconazole Glucuronide, periplasmatic
   Dihydroxyvoriconazole Glucuronide [periplasm] + proton [periplasm] => Dihydroxyvoriconazole Glucuronide [cytosol] + proton [cytosol]

426. beta-glucuronidase reaction product export Dihydroxyvoriconazole, periplasmatic
   Dihydroxyvoriconazole [cytosol] => Dihydroxyvoriconazole [periplasm]

427. Dihydroxyvoriconazole diffusion extracellular to periplasm
   Dihydroxyvoriconazole [extracellular space] <=> Dihydroxyvoriconazole [periplasm]

428. 2-deoxy-D-ribose diffusion extracellular to periplasm
   2-deoxy-D-ribose [extracellular space] <=> 2-deoxy-D-ribose [periplasm]

429. Deoxyribose transport via ABC system, periplasmatic
   ATP [cytosol] + 2-deoxy-D-ribose [periplasm] + Water [cytosol] => ADP [cytosol] + 2-deoxy-D-ribose [cytosol] + proton [cytosol] + hydrogenphosphate [cytosol]

430. Deoxyuridine diffusion extracellular to periplasm
   Deoxyuridine [extracellular space] <=> Deoxyuridine [periplasm]

431. deoxyuridine transport in via proton symport, periplasmatic
   Deoxyuridine [periplasm] + proton [periplasm] => Deoxyuridine [cytosol] + proton [cytosol]

432. Dextrorphan O-Glucuronide diffusion extracellular to periplasm
   Dextrorphan O-Glucuronide [extracellular space] <=> Dextrorphan O-Glucuronide [periplasm]

433. Glucuronate transport in via proton symport Dextrorphan O-Glucuronide, periplasmatic
   Dextrorphan O-Glucuronide [periplasm] + proton [periplasm] => Dextrorphan O-Glucuronide [cytosol] + proton [cytosol]

434. beta-glucuronidase reaction product export Dextrorphan, periplasmatic
   Dextrorphan [cytosol] => Dextrorphan [periplasm]

435. Dextrorphan diffusion extracellular to periplasm
   Dextrorphan [extracellular space] <=> Dextrorphan [periplasm]

436. Efavirenz Glucuronide diffusion extracellular to periplasm
   Efavirenz Glucuronide [extracellular space] <=> Efavirenz Glucuronide [periplasm]

437. Glucuronate transport in via proton symport Efavirenz Glucuronide, periplasmatic
   Efavirenz Glucuronide [periplasm] + proton [periplasm] => Efavirenz Glucuronide [cytosol] + proton [cytosol]

438. beta-glucuronidase reaction product export Efavirenz, periplasmatic
   Efavirenz [cytosol] => Efavirenz [periplasm]

439. Efavirenz diffusion extracellular to periplasm
   Efavirenz [extracellular space] <=> Efavirenz [periplasm]

440. Eltrombopag Glucuronide (M2) diffusion extracellular to periplasm
   Eltrombopag Glucuronide (M2) [extracellular space] <=> Eltrombopag Glucuronide (M2) [periplasm]

441. Glucuronate transport in via proton symport Eltrombopag Glucuronide (M2), periplasmatic
   Eltrombopag Glucuronide (M2) [periplasm] + proton [periplasm] => Eltrombopag Glucuronide (M2) [cytosol] + proton [cytosol]

442. Eltrombopag M3 (Glucuronide Conjugate) diffusion extracellular to periplasm
   Eltrombopag M3 (Glucuronide Conjugate) [extracellular space] <=> Eltrombopag M3 (Glucuronide Conjugate) [periplasm]

443. Glucuronate transport in via proton symport Eltrombopag M3 (Glucuronide Conjugate), periplasmatic
   Eltrombopag M3 (Glucuronide Conjugate) [periplasm] + proton [periplasm] => Eltrombopag M3 (Glucuronide Conjugate) [cytosol] + proton [cytosol]

444. Eltrombopag M4 (Glucuronide Conjugate) diffusion extracellular to periplasm
   Eltrombopag M4 (Glucuronide Conjugate) [extracellular space] <=> Eltrombopag M4 (Glucuronide Conjugate) [periplasm]

445. Glucuronate transport in via proton symport Eltrombopag M4 (Glucuronide Conjugate), periplasmatic
   Eltrombopag M4 (Glucuronide Conjugate) [periplasm] + proton [periplasm] => Eltrombopag M4 (Glucuronide Conjugate) [cytosol] + proton [cytosol]

446. beta-glucuronidase reaction product export Eltrombopag, periplasmatic
   Eltrombopag [cytosol] => Eltrombopag [periplasm]

447. Eltrombopag diffusion extracellular to periplasm
   Eltrombopag [extracellular space] <=> Eltrombopag [periplasm]

448. 17beta-estradiol 3-glucosiduronic acid diffusion extracellular to periplasm
   17beta-estradiol 3-glucosiduronic acid [extracellular space] <=> 17beta-estradiol 3-glucosiduronic acid [periplasm]

449. Glucuronate transport in via proton symport estradiol-17-glucuronide, periplasmatic
   17beta-estradiol 3-glucosiduronic acid [periplasm] + proton [periplasm] => 17beta-estradiol 3-glucosiduronic acid [cytosol] + proton [cytosol]

450. beta-glucuronidase reaction product export estradiol, periplasmatic
   Estradiol c [cytosol] => Estradiol c [periplasm]

451. estradiol diffusion extracellular to periplasm
   Estradiol c [extracellular space] <=> Estradiol c [periplasm]

452. 16-Glucuronide-estriol diffusion extracellular to periplasm
   16-Glucuronide-estriol [extracellular space] <=> 16-Glucuronide-estriol [periplasm]

453. Glucuronate transport in via proton symport estriol-16-glucuronide, periplasmatic
   16-Glucuronide-estriol [periplasm] + proton [periplasm] => 16-Glucuronide-estriol [cytosol] + proton [cytosol]

454. beta-glucuronidase reaction product export estriol, periplasmatic
   Estriol c [cytosol] => Estriol c [periplasm]

455. estriol diffusion extracellular to periplasm
   Estriol c [extracellular space] <=> Estriol c [periplasm]

456. estrone 3-glucosiduronic acid diffusion extracellular to periplasm
   estrone 3-glucosiduronic acid [extracellular space] <=> estrone 3-glucosiduronic acid [periplasm]

457. Glucuronate transport in via proton symport Estrone-3-glucuronide, periplasmatic
   estrone 3-glucosiduronic acid [periplasm] + proton [periplasm] => estrone 3-glucosiduronic acid [cytosol] + proton [cytosol]

458. estrone diffusion extracellular to periplasm
   Estrone cytosol [extracellular space] <=> Estrone cytosol [periplasm]

459. beta-glucuronidase reaction product export estrone, periplasmatic
   Estrone cytosol [cytosol] => Estrone cytosol [periplasm]

460. etha[c] diffusion extracellular to periplasm
   Ethanolamine [extracellular space] <=> Ethanolamine [periplasm]

461. Ethanolamine transport in via proton symport, periplasmatic
   Ethanolamine [periplasm] + proton [periplasm] => Ethanolamine [cytosol] + proton [cytosol]

462. ethanesulfonate diffusion extracellular to periplasm
   ethanesulfonate [extracellular space] <=> ethanesulfonate [periplasm]

463. ethanesulfonate transport via ABC system, periplasmatic
   ATP [cytosol] + ethanesulfonate [periplasm] + Water [cytosol] => ADP [cytosol] + ethanesulfonate [cytosol] + proton [cytosol] + hydrogenphosphate [cytosol]

464. ethanol diffusion extracellular to periplasm
   Ethanol [extracellular space] <=> Ethanol [periplasm]

465. ethanol reversible transport via proton symport, periplasmatic
   Ethanol [periplasm] + proton [periplasm] <=> Ethanol [cytosol] + proton [cytosol]

466. Ezetimibe Glucuronide diffusion extracellular to periplasm
   Ezetimibe Glucuronide [extracellular space] <=> Ezetimibe Glucuronide [periplasm]

467. Glucuronate transport in via proton symport Ezetimibe Glucuronide, periplasmatic
   Ezetimibe Glucuronide [periplasm] + proton [periplasm] => Ezetimibe Glucuronide [cytosol] + proton [cytosol]

468. beta-glucuronidase reaction product export Ezetimibe, periplasmatic
   Ezetimibe [cytosol] => Ezetimibe [periplasm]

469. Ezetimibe diffusion extracellular to periplasm
   Ezetimibe [extracellular space] <=> Ezetimibe [periplasm]

470. 5-Fluorocytosine diffusion extracellular to periplasm
   5-Fluorocytosine [extracellular space] <=> 5-Fluorocytosine [periplasm]

471. 5-fluorocytosine transport via Faciliated Diffusion, periplasmatic
   5-Fluorocytosine [periplasm] <=> 5-Fluorocytosine [cytosol]

472. Fe2+ diffusion extracellular to periplasm
   Fe2+ [extracellular space] <=> Fe2+ [periplasm]

473. iron (II) transport via ABC system, periplasmatic
   ATP [cytosol] + Fe2+ [periplasm] + Water [cytosol] => ADP [cytosol] + Fe2+ [cytosol] + proton [cytosol] + hydrogenphosphate [cytosol]

474. Fe3+ diffusion extracellular to periplasm
   Fe3+ [extracellular space] <=> Fe3+ [periplasm]

475. iron (III) transport via ABC system, periplasmatic, EC 3.6.3.30
   ATP [cytosol] + Fe3+ [periplasm] + Water [cytosol] => ADP [cytosol] + Fe3+ [cytosol] + proton [cytosol] + hydrogenphosphate [cytosol]

476. iron III transport, periplasmatic
   Fe3+ [periplasm] => Fe3+ [cytosol]

477. Ferrichrome diffusion extracellular to periplasm
   Ferrichrome [extracellular space] <=> Ferrichrome [periplasm]

478. Ferrichrome transport via ABC module, periplasmatic, EC 3.6.3.34
   ATP [cytosol] + Ferrichrome [periplasm] + Water [cytosol] => ADP [cytosol] + Ferrichrome [cytosol] + proton [cytosol] + hydrogenphosphate [cytosol]

479. Formate diffusion extracellular to periplasm
   Formate [extracellular space] <=> Formate [periplasm]

480. formate transport in via proton symport, periplasmatic
   Formate [periplasm] + proton [periplasm] <=> Formate [cytosol] + proton [cytosol]

481. D-Fructose diffusion extracellular to periplasm
   D-Fructose [extracellular space] <=> D-Fructose [periplasm]

482. D-fructose transport via PEP:Pyr PTS, periplasmatic
   D-Fructose [periplasm] + Phosphoenolpyruvate [cytosol] => D-Fructose 1-phosphate [cytosol] + Pyruvate [cytosol]

483. L-Fucose 1-phosphate diffusion extracellular to periplasm
   L-Fucose 1-phosphate [extracellular space] <=> L-Fucose 1-phosphate [periplasm]

484. Fucose 1-phosphate transport via phosphate antiport, periplasmatic
   L-Fucose 1-phosphate [periplasm] + 2 hydrogenphosphate [cytosol] <=> L-Fucose 1-phosphate [cytosol] + 2 hydrogenphosphate [periplasm]

485. Fumarate diffusion extracellular to periplasm
   Fumarate [extracellular space] <=> Fumarate [periplasm]

486. Fumarate transport via proton symport (2 H), periplasmatic
   Fumarate [periplasm] + 2 proton [periplasm] => Fumarate [cytosol] + 2 proton [cytosol]

487. Fumarate transport via diffusion, periplasmatic
   Fumarate [cytosol] <=> Fumarate [periplasm]

488. fluvstatin-glucuronide diffusion extracellular to periplasm
   fluvstatin-glucuronide [extracellular space] <=> fluvstatin-glucuronide [periplasm]

489. Glucuronate transport in via proton symport fluvstatin-glucuronide, periplasmatic
   fluvstatin-glucuronide [periplasm] + proton [periplasm] => fluvstatin-glucuronide [cytosol] + proton [cytosol]

490. des-isopropyl-dihydro-fluvastatin-tetranor-glucuronide diffusion extracellular to periplasm
   des-isopropyl-dihydro-fluvastatin-tetranor-glucuronide [extracellular space] <=> des-isopropyl-dihydro-fluvastatin-tetranor-glucuronide [periplasm]

491. Glucuronate transport in via proton symport des-isopropyl-dihydro-fluvastatin-tetranor-glucuronide, periplasmatic
   des-isopropyl-dihydro-fluvastatin-tetranor-glucuronide [periplasm] + proton [periplasm] => des-isopropyl-dihydro-fluvastatin-tetranor-glucuronide [cytosol] + proton [cytosol]

492. beta-glucuronidase reaction product export des-isopropyl-dihydro-fluvastatin-tetranor, periplasmatic
   des-isopropyl-dihydro-fluvastatin-tetranor [cytosol] => des-isopropyl-dihydro-fluvastatin-tetranor [periplasm]

493. des-isopropyl-dihydro-fluvastatin-tetranor diffusion extracellular to periplasm
   des-isopropyl-dihydro-fluvastatin-tetranor [extracellular space] <=> des-isopropyl-dihydro-fluvastatin-tetranor [periplasm]

494. beta-glucuronidase reaction product export fluvastatin, periplasmatic
   fluvastatin [cytosol] => fluvastatin [periplasm]

495. fluvastatin diffusion extracellular to periplasm
   fluvastatin [extracellular space] <=> fluvastatin [periplasm]

496. D-Glucose 6-phosphate diffusion extracellular to periplasm
   D-Glucose 6-phosphate [extracellular space] <=> D-Glucose 6-phosphate [periplasm]

497. Glucose-6-phosphate transport via phosphate antiport, periplasmatic
   D-Glucose 6-phosphate [periplasm] + 2 hydrogenphosphate [cytosol] => D-Glucose 6-phosphate [cytosol] + 2 hydrogenphosphate [periplasm]

498. D-Galactonate diffusion extracellular to periplasm
   D-Galactonate [extracellular space] <=> D-Galactonate [periplasm]

499. D-galactonate transport via proton symport, reversible, periplasmatic
   D-Galactonate [periplasm] + proton [periplasm] <=> D-Galactonate [cytosol] + proton [cytosol]

500. D-Galactarate diffusion extracellular to periplasm
   D-Galactarate [extracellular space] <=> D-Galactarate [periplasm]

501. galactarate transport in via proton symport, periplasmatic
   D-Galactarate [periplasm] + proton [periplasm] <=> D-Galactarate [cytosol] + proton [cytosol]

502. galactitol diffusion extracellular to periplasm
   galactitol [extracellular space] <=> galactitol [periplasm]

503. Galactitol transport via PEP:Pyr PTS, periplasmatic
   galactitol [periplasm] + Phosphoenolpyruvate [cytosol] => Galactitol 1-phosphate [cytosol] + Pyruvate [cytosol]

504. galacturonate transport in via proton symport, periplasmatic
   D-Galacturonate [cytosol] + proton [cytosol] <=> D-Galacturonate [periplasm] + proton [periplasm]

505. D-Galacturonate diffusion extracellular to periplasm
   D-Galacturonate [extracellular space] <=> D-Galacturonate [periplasm]

506. D-Galactose diffusion extracellular to periplasm
   D-Galactose [extracellular space] <=> D-Galactose [periplasm]

507. D-galactose transport via ABC system, periplasmatic, EC 3.6.3.17
   ATP [cytosol] + D-Galactose [periplasm] + Water [cytosol] => ADP [cytosol] + D-Galactose [cytosol] + proton [cytosol] + hydrogenphosphate [cytosol]

508. Galactose Transport (Uniport), periplasmatic
   D-Galactose [periplasm] <=> D-Galactose [cytosol]

509. D-Galactose Transport via Proton Symport, periplasmatic
   D-Galactose [periplasm] + 2 proton [periplasm] => D-Galactose [cytosol] + 2 proton [cytosol]

510. D-Glucosamine diffusion extracellular to periplasm
   D-Glucosamine [extracellular space] <=> D-Glucosamine [periplasm]

511. D-glucosamine transport via PEP:Pyr PTS, periplasmatic
   D-Glucosamine [periplasm] + Phosphoenolpyruvate [cytosol] => D-Glucosamine 6-phosphate [cytosol] + Pyruvate [cytosol]

512. gamma-butyrobetaine transport, periplasmatic
   gamma-butyrobetaine [cytosol] => gamma-butyrobetaine [periplasm]

513. glucuronide-conjugate of 3-methoxy-acetaminophen diffusion extracellular to periplasm
   glucuronide-conjugate of 3-methoxy-acetaminophen [extracellular space] <=> glucuronide-conjugate of 3-methoxy-acetaminophen [periplasm]

514. Glucuronate transport in via proton symport glucuronide-conjugate of 3-methoxy-acetaminophen, periplasmatic
   glucuronide-conjugate of 3-methoxy-acetaminophen [periplasm] + proton [periplasm] => glucuronide-conjugate of 3-methoxy-acetaminophen [cytosol] + proton [cytosol]

515. D-gluconate diffusion extracellular to periplasm
   D-gluconate [extracellular space] <=> D-gluconate [periplasm]

516. D-gluconate transport via proton symport, reversible, periplasmatic
   D-gluconate [periplasm] + proton [periplasm] <=> D-gluconate [cytosol] + proton [cytosol]

517. D-glucarate(2-) diffusion extracellular to periplasm
   D-glucarate(2-) [extracellular space] <=> D-glucarate(2-) [periplasm]

518. glucarate transport in via proton symport, periplasmatic
   D-glucarate(2-) [periplasm] + proton [periplasm] <=> D-glucarate(2-) [cytosol] + proton [cytosol]

519. D-glucuronate diffusion extracellular to periplasm
   D-glucuronate [extracellular space] <=> D-glucuronate [periplasm]

520. glucuronate transport in via proton symport, periplasmatic
   D-glucuronate [periplasm] + proton [periplasm] <=> D-glucuronate [cytosol] + proton [cytosol]

521. D-glucose diffusion extracellular to periplasm
   D-glucose [extracellular space] <=> D-glucose [periplasm]

522. D-glucose transport via ABC system, periplasmatic, EC 3.6.3.17
   ATP [cytosol] + D-glucose [periplasm] + Water [cytosol] => ADP [cytosol] + D-glucose [cytosol] + proton [cytosol] + hydrogenphosphate [cytosol]

523. D-glucose transport via PEP:Pyr PTS, periplasmatic
   D-glucose [periplasm] + Phosphoenolpyruvate [cytosol] => D-Glucose 6-phosphate [cytosol] + Pyruvate [cytosol]

524. L-glutamine diffusion extracellular to periplasm
   L-glutamine [extracellular space] <=> L-glutamine [periplasm]

525. Galantamine Glucuronide diffusion extracellular to periplasm
   Galantamine Glucuronide [extracellular space] <=> Galantamine Glucuronide [periplasm]

526. Glucuronate transport in via proton symport Galantamine Glucuronide, periplasmatic
   Galantamine Glucuronide [periplasm] + proton [periplasm] => Galantamine Glucuronide [cytosol] + proton [cytosol]

527. beta-glucuronidase reaction product export Galantamine, periplasmatic
   Galantamine [cytosol] => Galantamine [periplasm]

528. Galantamine diffusion extracellular to periplasm
   Galantamine [extracellular space] <=> Galantamine [periplasm]

529. L-glutamate diffusion extracellular to periplasm
   L-glutamate [extracellular space] <=> L-glutamate [periplasm]

530. L-glutamate transport via ABC system, periplasmatic, EC 3.6.3.21
   ATP [cytosol] + L-glutamate [periplasm] + Water [cytosol] => ADP [cytosol] + L-glutamate [cytosol] + proton [cytosol] + hydrogenphosphate [cytosol]

531. L-glutamate transport in via proton symport, periplasmatic
   L-glutamate [periplasm] + proton [periplasm] => L-glutamate [cytosol] + proton [cytosol]

532. Major Facilitator (Mfs) Tcdb:2.A.18.6.3, periplasmatic
   L-glutamate [periplasm] + Sodium [periplasm] => L-glutamate [cytosol] + Sodium [cytosol]

533. Glycyl-L-asparagine diffusion extracellular to periplasm
   Glycyl-L-asparagine [extracellular space] <=> Glycyl-L-asparagine [periplasm]

534. Glycyl-L-asparagine transport via ABC system, periplasmatic
   ATP [cytosol] + Glycyl-L-asparagine [periplasm] + Water [cytosol] => ADP [cytosol] + Glycyl-L-asparagine [cytosol] + proton [cytosol] + hydrogenphosphate [cytosol]

535. Glycyl-L-aspartate diffusion extracellular to periplasm
   Glycyl-L-aspartate [extracellular space] <=> Glycyl-L-aspartate [periplasm]

536. Glycyl-L-aspartate transport via ABC system, periplasmatic
   ATP [cytosol] + Glycyl-L-aspartate [periplasm] + Water [cytosol] => ADP [cytosol] + Glycyl-L-aspartate [cytosol] + proton [cytosol] + hydrogenphosphate [cytosol]

537. glycine betaine diffusion extracellular to periplasm
   glycine betaine [extracellular space] <=> glycine betaine [periplasm]

538. Glycine betaine transport via ABC system, periplasmatic
   ATP [cytosol] + glycine betaine [periplasm] + Water [cytosol] => ADP [cytosol] + glycine betaine [cytosol] + proton [cytosol] + hydrogenphosphate [cytosol]

539. Glycerol 3-phosphate diffusion extracellular to periplasm
   Glycerol 3-phosphate [extracellular space] <=> Glycerol 3-phosphate [periplasm]

540. sn-Glycerol 3-phosphate transport via ABC system, periplasmatic, EC 3.6.3.20
   ATP [cytosol] + Glycerol 3-phosphate [periplasm] + Water [cytosol] => ADP [cytosol] + Glycerol 3-phosphate [cytosol] + proton [cytosol] + hydrogenphosphate [cytosol]

541. glycerol-3-phosphate transport in via proton symport irreversible, periplasmatic
   Glycerol 3-phosphate [periplasm] + proton [periplasm] => Glycerol 3-phosphate [cytosol] + proton [cytosol]

542. glycolate diffusion extracellular to periplasm
   glycolate [extracellular space] <=> glycolate [periplasm]

543. glycolate transport via proton symport, reversible, periplasmatic
   glycolate [periplasm] + proton [periplasm] <=> glycolate [cytosol] + proton [cytosol]

544. Gly-Cys diffusion extracellular to periplasm
   Gly-Cys [extracellular space] <=> Gly-Cys [periplasm]

545. Gly-Cys ABC transporter, periplasmatic
   ATP [cytosol] + Gly-Cys [periplasm] + Water [cytosol] => ADP [cytosol] + Gly-Cys [cytosol] + proton [cytosol] + hydrogenphosphate [cytosol]

546. Glycerol diffusion extracellular to periplasm
   Glycerol [extracellular space] <=> Glycerol [periplasm]

547. Glycerol Transport via Channel, periplasmatic
   Glycerol [cytosol] <=> Glycerol [periplasm]

548. Glycyl-L-glutamine diffusion extracellular to periplasm
   Glycyl-L-glutamine [extracellular space] <=> Glycyl-L-glutamine [periplasm]

549. Glycyl-L-glutamine transport via ABC system, periplasmatic
   ATP [cytosol] + Glycyl-L-glutamine [periplasm] + Water [cytosol] => ADP [cytosol] + Glycyl-L-glutamine [cytosol] + proton [cytosol] + hydrogenphosphate [cytosol]

550. Glycyl-L-glutamate diffusion extracellular to periplasm
   Glycyl-L-glutamate [extracellular space] <=> Glycyl-L-glutamate [periplasm]

551. Glycyl-L-glutamate transport via ABC system, periplasmatic
   ATP [cytosol] + Glycyl-L-glutamate [periplasm] + Water [cytosol] => ADP [cytosol] + Glycyl-L-glutamate [cytosol] + proton [cytosol] + hydrogenphosphate [cytosol]

552. Glycylleucine diffusion extracellular to periplasm
   Glycylleucine [extracellular space] <=> Glycylleucine [periplasm]

553. Transport of Glycylleucine by the Apical Pept1 Amino Acid Transporters, periplasmatic
   Glycylleucine [periplasm] + proton [periplasm] => Glycylleucine [cytosol] + proton [cytosol]

554. Glycyl-L-methionine diffusion extracellular to periplasm
   Glycyl-L-methionine [extracellular space] <=> Glycyl-L-methionine [periplasm]

555. Glycyl-L-methionine transport via ABC system, periplasmatic
   ATP [cytosol] + Glycyl-L-methionine [periplasm] + Water [cytosol] => ADP [cytosol] + Glycyl-L-methionine [cytosol] + proton [cytosol] + hydrogenphosphate [cytosol]

556. Glycylphenylalanine diffusion extracellular to periplasm
   Glycylphenylalanine [extracellular space] <=> Glycylphenylalanine [periplasm]

557. Glycyl-L-phenylalanine transport via ABC system, periplasmatic
   ATP [cytosol] + Glycylphenylalanine [periplasm] + Water [cytosol] => ADP [cytosol] + Glycylphenylalanine [cytosol] + proton [cytosol] + hydrogenphosphate [cytosol]

558. Glycylproline diffusion extracellular to periplasm
   Glycylproline [extracellular space] <=> Glycylproline [periplasm]

559. Glycyl-L-proline transport via ABC system, periplasmatic
   ATP [cytosol] + Glycylproline [periplasm] + Water [cytosol] => ADP [cytosol] + Glycylproline [cytosol] + proton [cytosol] + hydrogenphosphate [cytosol]

560. Glycyl-L-tyrosine diffusion extracellular to periplasm
   Glycyl-L-tyrosine [extracellular space] <=> Glycyl-L-tyrosine [periplasm]

561. Glycyl-L-tyrosine transport via ABC system, periplasmatic
   ATP [cytosol] + Glycyl-L-tyrosine [periplasm] + Water [cytosol] => ADP [cytosol] + Glycyl-L-tyrosine [cytosol] + proton [cytosol] + hydrogenphosphate [cytosol]

562. Glycine diffusion extracellular to periplasm
   Glycine [extracellular space] <=> Glycine [periplasm]

563. Glycine Reversible Transport via Proton Symport, periplasmatic
   Glycine [periplasm] + proton [periplasm] <=> Glycine [cytosol] + proton [cytosol]

564. Gemfibrozil 1-O-Beta-Glucuronide diffusion extracellular to periplasm
   Gemfibrozil 1-O-Beta-Glucuronide [extracellular space] <=> Gemfibrozil 1-O-Beta-Glucuronide [periplasm]

565. Glucuronate transport in via proton symport Gemfibrozil 1-O-Beta-Glucuronide, periplasmatic
   Gemfibrozil 1-O-Beta-Glucuronide [periplasm] + proton [periplasm] => Gemfibrozil 1-O-Beta-Glucuronide [cytosol] + proton [cytosol]

566. M3 Glucuronide diffusion extracellular to periplasm
   M3 Glucuronide [extracellular space] <=> M3 Glucuronide [periplasm]

567. Glucuronate transport in via proton symport M3 Glucuronide, periplasmatic
   M3 Glucuronide [periplasm] + proton [periplasm] => M3 Glucuronide [cytosol] + proton [cytosol]

568. beta-glucuronidase reaction product export Gemfibrozil M3 (Benzoic Acid Metabolite), periplasmatic
   Gemfibrozil M3 (Benzoic Acid Metabolite) [cytosol] => Gemfibrozil M3 (Benzoic Acid Metabolite) [periplasm]

569. Gemfibrozil M3 (Benzoic Acid Metabolite) diffusion extracellular to periplasm
   Gemfibrozil M3 (Benzoic Acid Metabolite) [extracellular space] <=> Gemfibrozil M3 (Benzoic Acid Metabolite) [periplasm]

570. M2 Glucuronide diffusion extracellular to periplasm
   M2 Glucuronide [extracellular space] <=> M2 Glucuronide [periplasm]

571. Glucuronate transport in via proton symport M2 Glucuronide, periplasmatic
   M2 Glucuronide [periplasm] + proton [periplasm] => M2 Glucuronide [cytosol] + proton [cytosol]

572. beta-glucuronidase reaction product export Gemfibrozil M2 (Benzyl Alcohol Metabolite), periplasmatic
   Gemfibrozil M2 (Benzyl Alcohol Metabolite) [cytosol] => Gemfibrozil M2 (Benzyl Alcohol Metabolite) [periplasm]

573. Gemfibrozil M2 (Benzyl Alcohol Metabolite) diffusion extracellular to periplasm
   Gemfibrozil M2 (Benzyl Alcohol Metabolite) [extracellular space] <=> Gemfibrozil M2 (Benzyl Alcohol Metabolite) [periplasm]

574. M1 Glucuronide diffusion extracellular to periplasm
   M1 Glucuronide [extracellular space] <=> M1 Glucuronide [periplasm]

575. Glucuronate transport in via proton symport M1 Glucuronide, periplasmatic
   M1 Glucuronide [periplasm] + proton [periplasm] => M1 Glucuronide [cytosol] + proton [cytosol]

576. beta-glucuronidase reaction product export Gemfibrozil M1 (4-Ring Hydroxylated Metabolite), periplasmatic
   Gemfibrozil M1 (4-Ring Hydroxylated Metabolite) [cytosol] => Gemfibrozil M1 (4-Ring Hydroxylated Metabolite) [periplasm]

577. Gemfibrozil M1 (4-Ring Hydroxylated Metabolite) diffusion extracellular to periplasm
   Gemfibrozil M1 (4-Ring Hydroxylated Metabolite) [extracellular space] <=> Gemfibrozil M1 (4-Ring Hydroxylated Metabolite) [periplasm]

578. beta-glucuronidase reaction product export Gemfibrozil, periplasmatic
   Gemfibrozil [cytosol] => Gemfibrozil [periplasm]

579. Gemfibrozil diffusion extracellular to periplasm
   Gemfibrozil [extracellular space] <=> Gemfibrozil [periplasm]

580. Guanosine diffusion extracellular to periplasm
   Guanosine [extracellular space] <=> Guanosine [periplasm]

581. Guanosine Transport in via Proton Symport Reversible, periplasmatic
   Guanosine [periplasm] + proton [periplasm] <=> Guanosine [cytosol] + proton [cytosol]

582. glucuronide-thiomethyl-acetaminophen conjugate diffusion extracellular to periplasm
   glucuronide-thiomethyl-acetaminophen conjugate [extracellular space] <=> glucuronide-thiomethyl-acetaminophen conjugate [periplasm]

583. Glucuronate transport in via proton symport glucuronide-thiomethyl-acetaminophen conjugate, periplasmatic
   glucuronide-thiomethyl-acetaminophen conjugate [periplasm] + proton [periplasm] => glucuronide-thiomethyl-acetaminophen conjugate [cytosol] + proton [cytosol]

584. Water diffusion extracellular to periplasm
   Water [extracellular space] <=> Water [periplasm]

585. H2O Transport via Diffusion, periplasmatic
   Water [periplasm] <=> Water [cytosol]

586. Hexadecanoate (n-C16:0) diffusion extracellular to periplasm
   Hexadecanoate (n-C16:0) [extracellular space] <=> Hexadecanoate (n-C16:0) [periplasm]

587. Hexadecanoate transport via proton symport, periplasmatic
   proton [periplasm] + Hexadecanoate (n-C16:0) [periplasm] => proton [cytosol] + Hexadecanoate (n-C16:0) [cytosol]

588. hexanesulfonate diffusion extracellular to periplasm
   hexanesulfonate [extracellular space] <=> hexanesulfonate [periplasm]

589. hexanesulfonate transport via ABC system, periplasmatic
   ATP [cytosol] + Water [cytosol] + hexanesulfonate [periplasm] => ADP [cytosol] + proton [cytosol] + hexanesulfonate [cytosol] + hydrogenphosphate [cytosol]

590. Mercury (Hg+2) ABC transporter, periplasmatic
   ATP [cytosol] + Water [cytosol] + Hg2+ [cytosol] => ADP [cytosol] + proton [cytosol] + Hg2+ [periplasm] + hydrogenphosphate [cytosol]

591. Hg2+ diffusion extracellular to periplasm
   Hg2+ [extracellular space] <=> Hg2+ [periplasm]

592. L-histidine diffusion extracellular to periplasm
   L-histidine [extracellular space] <=> L-histidine [periplasm]

593. Transport of L-Histidine by Y+ Transporter, periplasmatic
   L-histidine [cytosol] <=> L-histidine [periplasm]

594. L-histidine transport via ABC system, periplasmatic, EC 3.6.3.21
   ATP [cytosol] + Water [cytosol] + L-histidine [periplasm] => ADP [cytosol] + proton [cytosol] + L-histidine [cytosol] + hydrogenphosphate [cytosol]

595. Hesperetin 3,7-Diglucuronide diffusion extracellular to periplasm
   Hesperetin 3,7-Diglucuronide [extracellular space] <=> Hesperetin 3,7-Diglucuronide [periplasm]

596. Glucuronate transport in via proton symport Hesperetin 3 7-Diglucuronide, periplasmatic
   proton [periplasm] + Hesperetin 3,7-Diglucuronide [periplasm] => proton [cytosol] + Hesperetin 3,7-Diglucuronide [cytosol]

597. Hesperetin 3-O-Glucuronide 7-Sulfate diffusion extracellular to periplasm
   Hesperetin 3-O-Glucuronide 7-Sulfate [extracellular space] <=> Hesperetin 3-O-Glucuronide 7-Sulfate [periplasm]

598. Glucuronate transport in via proton symport Hesperetin 3-O-Glucuronide 7-Sulfate, periplasmatic
   proton [periplasm] + Hesperetin 3-O-Glucuronide 7-Sulfate [periplasm] => proton [cytosol] + Hesperetin 3-O-Glucuronide 7-Sulfate [cytosol]

599. Hesperetin 3-O-Glucuronide (Aglycone Of Hesperidin) diffusion extracellular to periplasm
   Hesperetin 3-O-Glucuronide (Aglycone Of Hesperidin) [extracellular space] <=> Hesperetin 3-O-Glucuronide (Aglycone Of Hesperidin) [periplasm]

600. Glucuronate transport in via proton symport Hesperetin 3-O-Glucuronide (Aglycone Of Hesperidin), periplasmatic
   proton [periplasm] + Hesperetin 3-O-Glucuronide (Aglycone Of Hesperidin) [periplasm] => proton [cytosol] + Hesperetin 3-O-Glucuronide (Aglycone Of Hesperidin) [cytosol]

601. beta-glucuronidase reaction product export Hesperetin 3-O-Glucuronide (Aglycone Of Hesperidin), periplasmatic
   Hesperetin 3-O-Glucuronide (Aglycone Of Hesperidin) [cytosol] => Hesperetin 3-O-Glucuronide (Aglycone Of Hesperidin) [periplasm]

602. beta-glucuronidase reaction product export Hesperetin 3-O-Sulfate, periplasmatic
   Hesperetin 3-O-Sulfate [cytosol] => Hesperetin 3-O-Sulfate [periplasm]

603. Hesperetin 3-O-Sulfate diffusion extracellular to periplasm
   Hesperetin 3-O-Sulfate [extracellular space] <=> Hesperetin 3-O-Sulfate [periplasm]

604. Hesperetin 7-O-Glucuronide 3-Sulfate diffusion extracellular to periplasm
   Hesperetin 7-O-Glucuronide 3-Sulfate [extracellular space] <=> Hesperetin 7-O-Glucuronide 3-Sulfate [periplasm]

605. Glucuronate transport in via proton symport Hesperetin 7-O-Glucuronide 3-Sulfate, periplasmatic
   proton [periplasm] + Hesperetin 7-O-Glucuronide 3-Sulfate [periplasm] => proton [cytosol] + Hesperetin 7-O-Glucuronide 3-Sulfate [cytosol]

606. Hesperetin 7-O-Glucuronide (Aglycone Of Hesperidin) diffusion extracellular to periplasm
   Hesperetin 7-O-Glucuronide (Aglycone Of Hesperidin) [extracellular space] <=> Hesperetin 7-O-Glucuronide (Aglycone Of Hesperidin) [periplasm]

607. Glucuronate transport in via proton symport Hesperetin 7-O-Glucuronide (Aglycone Of Hesperidin), periplasmatic
   proton [periplasm] + Hesperetin 7-O-Glucuronide (Aglycone Of Hesperidin) [periplasm] => proton [cytosol] + Hesperetin 7-O-Glucuronide (Aglycone Of Hesperidin) [cytosol]

608. beta-glucuronidase reaction product export Hesperetin 7-O-Glucuronide (Aglycone Of Hesperidin), periplasmatic
   Hesperetin 7-O-Glucuronide (Aglycone Of Hesperidin) [cytosol] => Hesperetin 7-O-Glucuronide (Aglycone Of Hesperidin) [periplasm]

609. beta-glucuronidase reaction product export Hesperetin 7-O-Sulfate, periplasmatic
   Hesperetin 7-O-Sulfate [cytosol] => Hesperetin 7-O-Sulfate [periplasm]

610. Hesperetin 7-O-Sulfate diffusion extracellular to periplasm
   Hesperetin 7-O-Sulfate [extracellular space] <=> Hesperetin 7-O-Sulfate [periplasm]

611. beta-glucuronidase reaction product export Hesperetin, periplasmatic
   Hesperetin [cytosol] => Hesperetin [periplasm]

612. Hesperetin diffusion extracellular to periplasm
   Hesperetin [extracellular space] <=> Hesperetin [periplasm]

613. Hypoxanthine diffusion extracellular to periplasm
   Hypoxanthine [extracellular space] <=> Hypoxanthine [periplasm]

614. Hypoxanthine transport irreversible, periplasmatic
   Hypoxanthine [periplasm] => Hypoxanthine [cytosol]

615. proton diffusion extracellular to periplasm
   proton [extracellular space] <=> proton [periplasm]

616. ibuprofen acyl glucuronide diffusion extracellular to periplasm
   ibuprofen acyl glucuronide [extracellular space] <=> ibuprofen acyl glucuronide [periplasm]

617. Glucuronate transport in via proton symport ibuprofen acyl glucuronide, periplasmatic
   proton [periplasm] + ibuprofen acyl glucuronide [periplasm] => proton [cytosol] + ibuprofen acyl glucuronide [cytosol]

618. beta-glucuronidase reaction product export ibuprofen-S, periplasmatic
   ibuprofen-S [cytosol] => ibuprofen-S [periplasm]

619. ibuprofen-S diffusion extracellular to periplasm
   ibuprofen-S [extracellular space] <=> ibuprofen-S [periplasm]

620. L-isoleucine diffusion extracellular to periplasm
   L-isoleucine [extracellular space] <=> L-isoleucine [periplasm]

621. L-isoleucine transport via ABC system, periplasmatic
   ATP [cytosol] + Water [cytosol] + L-isoleucine [periplasm] => ADP [cytosol] + proton [cytosol] + L-isoleucine [cytosol] + hydrogenphosphate [cytosol]

622. L-isoleucine reversible transport via proton symport, periplasmatic
   proton [periplasm] + L-isoleucine [periplasm] <=> proton [cytosol] + L-isoleucine [cytosol]

623. Transport of L-Isoleucine  via Sodium Symport, periplasmatic
   L-isoleucine [periplasm] + Sodium [periplasm] => L-isoleucine [cytosol] + Sodium [cytosol]

624. Indomethacin Glucuronide diffusion extracellular to periplasm
   Indomethacin Glucuronide [extracellular space] <=> Indomethacin Glucuronide [periplasm]

625. Glucuronate transport in via proton symport Indomethacin Glucuronide, periplasmatic
   proton [periplasm] + Indomethacin Glucuronide [periplasm] => proton [cytosol] + Indomethacin Glucuronide [cytosol]

626. beta-glucuronidase reaction product export Indomethacin, periplasmatic
   Indomethacin [cytosol] => Indomethacin [periplasm]

627. Indomethacin diffusion extracellular to periplasm
   Indomethacin [extracellular space] <=> Indomethacin [periplasm]

628. Indole diffusion extracellular to periplasm
   Indole [extracellular space] <=> Indole [periplasm]

629. Indole transport via proton symport, reversible, periplasmatic
   proton [periplasm] + Indole [periplasm] <=> proton [cytosol] + Indole [cytosol]

630. Inosine diffusion extracellular to periplasm
   Inosine [extracellular space] <=> Inosine [periplasm]

631. Inosine Transport in via Proton Symport, Reversible, periplasmatic
   proton [periplasm] + Inosine [periplasm] <=> proton [cytosol] + Inosine [cytosol]

632. Indanyl Glucuronide M1 diffusion extracellular to periplasm
   Indanyl Glucuronide M1 [extracellular space] <=> Indanyl Glucuronide M1 [periplasm]

633. Glucuronate transport in via proton symport Indanyl Glucuronide M1, periplasmatic
   proton [periplasm] + Indanyl Glucuronide M1 [periplasm] => proton [cytosol] + Indanyl Glucuronide M1 [cytosol]

634. beta-glucuronidase reaction product export Indinavir, periplasmatic
   Indinavir [cytosol] => Indinavir [periplasm]

635. Indinavir diffusion extracellular to periplasm
   Indinavir [extracellular space] <=> Indinavir [periplasm]

636. Isethionic acid diffusion extracellular to periplasm
   Isethionic acid [extracellular space] <=> Isethionic acid [periplasm]

637. isethionate transport via ABC system, periplasmatic
   ATP [cytosol] + Water [cytosol] + Isethionic acid [periplasm] => ADP [cytosol] + proton [cytosol] + Isethionic acid [cytosol] + hydrogenphosphate [cytosol]

638. Isoniazid diffusion extracellular to periplasm
   Isoniazid [extracellular space] <=> Isoniazid [periplasm]

639. Isoniazid permease, periplasmatic
   Isoniazid [periplasm] <=> Isoniazid [cytosol]

640. Isosorbide 5-Mononitrate 2-Beta-D-Glucuronide diffusion extracellular to periplasm
   Isosorbide 5-Mononitrate 2-Beta-D-Glucuronide [extracellular space] <=> Isosorbide 5-Mononitrate 2-Beta-D-Glucuronide [periplasm]

641. Glucuronate transport in via proton symport Isosorbide 5-Mononitrate 2-Beta-D-Glucuronide, periplasmatic
   proton [periplasm] + Isosorbide 5-Mononitrate 2-Beta-D-Glucuronide [periplasm] => proton [cytosol] + Isosorbide 5-Mononitrate 2-Beta-D-Glucuronide [cytosol]

642. beta-glucuronidase reaction product export Isosorbide 5-Mononitrate, periplasmatic
   Isosorbide 5-Mononitrate [cytosol] => Isosorbide 5-Mononitrate [periplasm]

643. Isosorbide 5-Mononitrate  diffusion extracellular to periplasm
   Isosorbide 5-Mononitrate [extracellular space] <=> Isosorbide 5-Mononitrate [periplasm]